Transport, periplasmatic in Escherichia coli P0302293 6 (part 6 of 6)
Subsystem of AGORA2 Escherichia coli P0302293 6, a genome-scale metabolic model of Escherichia coli P0302293 6, version 2.01. It holds 1147 reactions.

966. SCH 488128 diffusion extracellular to periplasm (SCH_488128tex)
   SCH 488128 [extracellular space] <=> SCH 488128 [periplasm]

967. Glucuronate transport in via proton symport SCH 488128, periplasmatic (SCH_488128t2pp)
   H+ [periplasm] + SCH 488128 [periplasm] => H+ [cytosol] + SCH 488128 [cytosol]

968. SCH 57871 Glucuronide diffusion extracellular to periplasm (SCH_57871_GLCtex)
   SCH 57871 Glucuronide [extracellular space] <=> SCH 57871 Glucuronide [periplasm]

969. Glucuronate transport in via proton symport SCH 57871 Glucuronide, periplasmatic (SCH_57871_GLCt2pp)
   H+ [periplasm] + SCH 57871 Glucuronide [periplasm] => H+ [cytosol] + SCH 57871 Glucuronide [cytosol]

970. beta-glucuronidase reaction product export SCH 57871, periplasmatic (SCH_57871tepp)
   SCH 57871 [cytosol] => SCH 57871 [periplasm]

971. SCH 57871 diffusion extracellular to periplasm (SCH_57871tex)
   SCH 57871 [extracellular space] <=> SCH 57871 [periplasm]

972. selenite diffusion extracellular to periplasm (SELNItex)
   selenite [extracellular space] <=> selenite [periplasm]

973. selenate diffusion extracellular to periplasm (SELtex)
   selenate [extracellular space] <=> selenate [periplasm]

974. D-serine diffusion extracellular to periplasm (SER_Dtex)
   D-serine [extracellular space] <=> D-serine [periplasm]

975. d_Serine transport via proton symport, periplasmatic (DSERt2rpp)
   H+ [periplasm] + D-serine [periplasm] <=> H+ [cytosol] + D-serine [cytosol]

976. L-serine diffusion extracellular to periplasm (SER_Ltex)
   L-serine [extracellular space] <=> L-serine [periplasm]

977. Major Facilitator (Mfs) Tcdb:2.A.18.8.1, periplasmatic (r2471pp)
   H+ [periplasm] + L-serine [periplasm] => H+ [cytosol] + L-serine [cytosol]

978. Major Facilitator (Mfs) Tcdb:2.A.1.44.1, periplasmatic (r2526pp)
   L-serine [periplasm] <=> L-serine [cytosol]

979. Nw 1689 Acyl Glucuronide diffusion extracellular to periplasm (SFND_1689_GLCtex)
   Nw 1689 Acyl Glucuronide [extracellular space] <=> Nw 1689 Acyl Glucuronide [periplasm]

980. Glucuronate transport in via proton symport Nw 1689 Acyl Glucuronide, periplasmatic (SFND_1689_GLCt2pp)
   H+ [periplasm] + Nw 1689 Acyl Glucuronide [periplasm] => H+ [cytosol] + Nw 1689 Acyl Glucuronide [cytosol]

981. beta-glucuronidase reaction product export Nw 1689 (N-Dealkylated Safinamide), periplasmatic (SFND_1689tepp)
   Nw 1689 (N-Dealkylated Safinamide) [cytosol] => Nw 1689 (N-Dealkylated Safinamide) [periplasm]

982. Nw 1689 (N-Dealkylated Safinamide) diffusion extracellular to periplasm (SFND_1689tex)
   Nw 1689 (N-Dealkylated Safinamide) [extracellular space] <=> Nw 1689 (N-Dealkylated Safinamide) [periplasm]

983. Sulfathiazole Glucuronide diffusion extracellular to periplasm (SFTZ_GLCtex)
   Sulfathiazole Glucuronide [extracellular space] <=> Sulfathiazole Glucuronide [periplasm]

984. Glucuronate transport in via proton symport Sulfathiazole Glucuronide, periplasmatic (SFTZ_GLCt2pp)
   H+ [periplasm] + Sulfathiazole Glucuronide [periplasm] => H+ [cytosol] + Sulfathiazole Glucuronide [cytosol]

985. beta-glucuronidase reaction product export Sulfathiazole, periplasmatic (SFTZtepp)
   Sulfathiazole [cytosol] => Sulfathiazole [periplasm]

986. Sulfathiazole diffusion extracellular to periplasm (SFTZtex)
   Sulfathiazole [extracellular space] <=> Sulfathiazole [periplasm]

987. Siroheme diffusion extracellular to periplasm (SHEMEtex)
   Siroheme [extracellular space] <=> Siroheme [periplasm]

988. Siroheme transport via ABC system, periplasmatic (SHEMEabcpp)
   ATP [cytosol] + H2O [cytosol] + Siroheme [periplasm] => ADP [cytosol] + H+ [cytosol] + phosphate [cytosol] + Siroheme [cytosol]

989. simvastatin-acyl-glucuronide diffusion extracellular to periplasm (SIMVGLUCtex)
   simvastatin-acyl-glucuronide [extracellular space] <=> simvastatin-acyl-glucuronide [periplasm]

990. Glucuronate transport in via proton symport simvastatin-acyl-glucuronide, periplasmatic (SIMVGLUCt2pp)
   H+ [periplasm] + simvastatin-acyl-glucuronide [periplasm] => H+ [cytosol] + simvastatin-acyl-glucuronide [cytosol]

991. 2-Sulfamoylacetylphenol Glucuronide diffusion extracellular to periplasm (SMAP_GLCtex)
   2-Sulfamoylacetylphenol Glucuronide [extracellular space] <=> 2-Sulfamoylacetylphenol Glucuronide [periplasm]

992. Glucuronate transport in via proton symport 2-Sulfamoylacetylphenol Glucuronide, periplasmatic (SMAP_GLCt2pp)
   H+ [periplasm] + 2-Sulfamoylacetylphenol Glucuronide [periplasm] => H+ [cytosol] + 2-Sulfamoylacetylphenol Glucuronide [cytosol]

993. beta-glucuronidase reaction product export 2-Sulfamoylacetylphenol, periplasmatic (SMAPtepp)
   2-Sulfamoylacetylphenol [cytosol] => 2-Sulfamoylacetylphenol [periplasm]

994. 2-Sulfamoylacetylphenol diffusion extracellular to periplasm (SMAPtex)
   2-Sulfamoylacetylphenol [extracellular space] <=> 2-Sulfamoylacetylphenol [periplasm]

995. beta-glucuronidase reaction product export simvastatin dihydroxy acid form, periplasmatic (SMVACIDtepp)
   simvastatin dihydroxy acid form [cytosol] => simvastatin dihydroxy acid form [periplasm]

996. simvastatin dihydroxy acid form diffusion extracellular to periplasm (SMVACIDtex)
   simvastatin dihydroxy acid form [extracellular space] <=> simvastatin dihydroxy acid form [periplasm]

997. SN38 glucuronide diffusion extracellular to periplasm (SN38Gtex)
   SN38 glucuronide [extracellular space] <=> SN38 glucuronide [periplasm]

998. Glucuronate transport in via proton symport SN38 glucuronide, periplasmatic (SN38Gt2pp)
   H+ [periplasm] + SN38 glucuronide [periplasm] => H+ [cytosol] + SN38 glucuronide [cytosol]

999. beta-glucuronidase reaction product export SN-38 (active metabolite of irinotecan), periplasmatic (SN38tepp)
   SN-38 [cytosol] => SN-38 [periplasm]

1000. SN-38 diffusion extracellular to periplasm (SN38tex)
   SN-38 [extracellular space] <=> SN-38 [periplasm]

1001. sulfate diffusion extracellular to periplasm (SO4tex)
   sulfate [extracellular space] <=> sulfate [periplasm]

1002. sulfate transport in via proton symport, periplasmatic (SO4t2pp)
   H+ [periplasm] + sulfate [periplasm] <=> H+ [cytosol] + sulfate [cytosol]

1003. sulfate transport via ABC system, periplasmatic (SULabcpp), EC 3.6.3.25
   ATP [cytosol] + H2O [cytosol] + sulfate [periplasm] => ADP [cytosol] + H+ [cytosol] + phosphate [cytosol] + sulfate [cytosol]

1004. Spermidine diffusion extracellular to periplasm (SPMDtex)
   Spermidine [extracellular space] <=> Spermidine [periplasm]

1005. spermidine transport via ABC system, periplasmatic (SPMDabcpp), EC 3.6.3.31
   ATP [cytosol] + H2O [cytosol] + Spermidine [periplasm] => ADP [cytosol] + H+ [cytosol] + phosphate [cytosol] + Spermidine [cytosol]

1006. Sulfinpyrazone Glucuronide diffusion extracellular to periplasm (SPZ_GLCtex)
   Sulfinpyrazone Glucuronide [extracellular space] <=> Sulfinpyrazone Glucuronide [periplasm]

1007. Glucuronate transport in via proton symport Sulfinpyrazone Glucuronide, periplasmatic (SPZ_GLCt2pp)
   H+ [periplasm] + Sulfinpyrazone Glucuronide [periplasm] => H+ [cytosol] + Sulfinpyrazone Glucuronide [cytosol]

1008. Sulfinpyrazone Sulfone Glucuronide diffusion extracellular to periplasm (SPZ_SFN_GLCtex)
   Sulfinpyrazone Sulfone Glucuronide [extracellular space] <=> Sulfinpyrazone Sulfone Glucuronide [periplasm]

1009. Glucuronate transport in via proton symport Sulfinpyrazone Sulfone Glucuronide, periplasmatic (SPZ_SFN_GLCt2pp)
   H+ [periplasm] + Sulfinpyrazone Sulfone Glucuronide [periplasm] => H+ [cytosol] + Sulfinpyrazone Sulfone Glucuronide [cytosol]

1010. beta-glucuronidase reaction product export Sulfinpyrazone Sulfone, periplasmatic (SPZ_SFNtepp)
   Sulfinpyrazone Sulfone [cytosol] => Sulfinpyrazone Sulfone [periplasm]

1011. Sulfinpyrazone Sulfone diffusion extracellular to periplasm (SPZ_SFNtex)
   Sulfinpyrazone Sulfone [extracellular space] <=> Sulfinpyrazone Sulfone [periplasm]

1012. beta-glucuronidase reaction product export Sulfinpyrazone, periplasmatic (SPZtepp)
   Sulfinpyrazone [cytosol] => Sulfinpyrazone [periplasm]

1013. Sulfinpyrazone diffusion extracellular to periplasm (SPZtex)
   Sulfinpyrazone [extracellular space] <=> Sulfinpyrazone [periplasm]

1014. Sitagliptin M3 (Ether Glucuronide Conjugate Of A Hydroxylated Derivative) diffusion extracellular to periplasm (STG_M3tex)
   Sitagliptin M3 (Ether Glucuronide Conjugate Of A Hydroxylated Derivative) [extracellular space] <=> Sitagliptin M3 (Ether Glucuronide Conjugate Of A Hydroxylated Derivative) [periplasm]

1015. Glucuronate transport in via proton symport Sitagliptin M3 (Ether Glucuronide Conjugate Of A Hydroxylated Derivative), periplasm... <Preview truncated at 128 characters> (STG_M3t2pp)
   H+ [periplasm] + Sitagliptin M3 (Ether Glucuronide Conjugate Of A Hydroxylated Derivative) [periplasm] => H+ [cytosol] + Sitagliptin M3 (Ether Glucuronide Conjugate Of A Hydroxylated Derivative) [cytosol]

1016. Sitagliptin M4 (N-Carbomyl Glucuronide Conjugate) diffusion extracellular to periplasm (STG_M4tex)
   Sitagliptin M4 (N-Carbomyl Glucuronide Conjugate) [extracellular space] <=> Sitagliptin M4 (N-Carbomyl Glucuronide Conjugate) [periplasm]

1017. Glucuronate transport in via proton symport Sitagliptin M4 (N-Carbomyl Glucuronide Conjugate), periplasmatic (STG_M4t2pp)
   H+ [periplasm] + Sitagliptin M4 (N-Carbomyl Glucuronide Conjugate) [periplasm] => H+ [cytosol] + Sitagliptin M4 (N-Carbomyl Glucuronide Conjugate) [cytosol]

1018. beta-glucuronidase reaction product export Sitagliptin, periplasmatic (STGtepp)
   Sitagliptin [cytosol] => Sitagliptin [periplasm]

1019. Sitagliptin diffusion extracellular to periplasm (STGtex)
   Sitagliptin [extracellular space] <=> Sitagliptin [periplasm]

1020. Sucrose diffusion extracellular to periplasm (SUCRtex)
   Sucrose [extracellular space] <=> Sucrose [periplasm]

1021. sucrose transport via PEP:Pyr PTS, periplasmatic (SUCptspp)
   Phosphoenolpyruvate [cytosol] + Sucrose [periplasm] => Pyruvate [cytosol] + Sucrose 6-phosphate [cytosol]

1022. sulfoacetate diffusion extracellular to periplasm (SULFACtex)
   sulfoacetate [extracellular space] <=> sulfoacetate [periplasm]

1023. sulfoacetate transport via ABC system, periplasmatic (SULFACabcpp)
   ATP [cytosol] + H2O [cytosol] + sulfoacetate [periplasm] => ADP [cytosol] + H+ [cytosol] + phosphate [cytosol] + sulfoacetate [cytosol]

1024. S-4-Hydroxywarfarin Glucuronate diffusion extracellular to periplasm (S_4OH_WARF_GLCtex)
   S-4-Hydroxywarfarin Glucuronate [extracellular space] <=> S-4-Hydroxywarfarin Glucuronate [periplasm]

1025. Glucuronate transport in via proton symport S-4-Hydroxywarfarin Glucuronate, periplasmatic (S_4OH_WARF_GLCt2pp)
   S-4-Hydroxywarfarin Glucuronate [periplasm] + H+ [periplasm] => S-4-Hydroxywarfarin Glucuronate [cytosol] + H+ [cytosol]

1026. beta-glucuronidase reaction product export S-4-Hydroxywarfarin, periplasmatic (S_4OH_WARFtepp)
   S-4-Hydroxywarfarin [cytosol] => S-4-Hydroxywarfarin [periplasm]

1027. S-4-Hydroxywarfarin diffusion extracellular to periplasm (S_4OH_WARFtex)
   S-4-Hydroxywarfarin [extracellular space] <=> S-4-Hydroxywarfarin [periplasm]

1028. S-6-Hydroxywarfarin Glucuronate diffusion extracellular to periplasm (S_6OH_WARF_GLCtex)
   S-6-Hydroxywarfarin Glucuronate [extracellular space] <=> S-6-Hydroxywarfarin Glucuronate [periplasm]

1029. Glucuronate transport in via proton symport S-6-Hydroxywarfarin Glucuronate, periplasmatic (S_6OH_WARF_GLCt2pp)
   S-6-Hydroxywarfarin Glucuronate [periplasm] + H+ [periplasm] => S-6-Hydroxywarfarin Glucuronate [cytosol] + H+ [cytosol]

1030. beta-glucuronidase reaction product export S-6-Hydroxywarfarin, periplasmatic (S_6OH_WARFtepp)
   S-6-Hydroxywarfarin [cytosol] => S-6-Hydroxywarfarin [periplasm]

1031. S-6-Hydroxywarfarin diffusion extracellular to periplasm (S_6OH_WARFtex)
   S-6-Hydroxywarfarin [extracellular space] <=> S-6-Hydroxywarfarin [periplasm]

1032. D-Tagaturonate diffusion extracellular to periplasm (TAGURtex)
   D-Tagaturonate [extracellular space] <=> D-Tagaturonate [periplasm]

1033. D-Tagaturonate transport via ABC system, periplasmatic (TAGURabcpp)
   ATP [cytosol] + H2O [cytosol] + D-Tagaturonate [periplasm] => ADP [cytosol] + H+ [cytosol] + phosphate [cytosol] + D-Tagaturonate [cytosol]

1034. N-(2-Methyl-3-Chlorophenyl)-Anthranilic Acid diffusion extracellular to periplasm (TATtex)
   N-(2-Methyl-3-Chlorophenyl)-Anthranilic Acid [extracellular space] <=> N-(2-Methyl-3-Chlorophenyl)-Anthranilic Acid [periplasm]

1035. Glucuronate transport in via proton symport N-(2-Methyl-3-Chlorophenyl)-Anthranilic Acid, periplasmatic (TATt2pp)
   H+ [periplasm] + N-(2-Methyl-3-Chlorophenyl)-Anthranilic Acid [periplasm] => H+ [cytosol] + N-(2-Methyl-3-Chlorophenyl)-Anthranilic Acid [cytosol]

1036. Taurine diffusion extracellular to periplasm (TAURtex)
   Taurine [extracellular space] <=> Taurine [periplasm]

1037. taurine transport via ABC system, periplasmatic (TAURabcpp), EC 3.6.3.36
   ATP [cytosol] + H2O [cytosol] + Taurine [periplasm] => ADP [cytosol] + H+ [cytosol] + phosphate [cytosol] + Taurine [cytosol]

1038. Troglitazone Glucuronide diffusion extracellular to periplasm (TGZ_GLCtex)
   Troglitazone Glucuronide [extracellular space] <=> Troglitazone Glucuronide [periplasm]

1039. Glucuronate transport in via proton symport Troglitazone Glucuronide, periplasmatic (TGZ_GLCt2pp)
   H+ [periplasm] + Troglitazone Glucuronide [periplasm] => H+ [cytosol] + Troglitazone Glucuronide [cytosol]

1040. beta-glucuronidase reaction product export Troglitazone, periplasmatic (TGZtepp)
   Troglitazone [cytosol] => Troglitazone [periplasm]

1041. Troglitazone diffusion extracellular to periplasm (TGZtex)
   Troglitazone [extracellular space] <=> Troglitazone [periplasm]

1042. Tetrahydrofolate secretion, periplasmatic (THFtepp)
   5,6,7,8-Tetrahydrofolate [cytosol] => 5,6,7,8-Tetrahydrofolate [periplasm]

1043. 5,6,7,8-Tetrahydrofolate diffusion extracellular to periplasm (THFtex)
   5,6,7,8-Tetrahydrofolate [extracellular space] <=> 5,6,7,8-Tetrahydrofolate [periplasm]

1044. Thiamin diffusion extracellular to periplasm (THMtex)
   Thiamin [extracellular space] <=> Thiamin [periplasm]

1045. thiamine transport via ABC system, periplasmatic (THMabcpp)
   ATP [cytosol] + H2O [cytosol] + Thiamin [periplasm] => ADP [cytosol] + H+ [cytosol] + phosphate [cytosol] + Thiamin [cytosol]

1046. Thiamine export via diffusion, periplasmatic (THMtepp)
   Thiamin [cytosol] => Thiamin [periplasm]

1047. L-threonine diffusion extracellular to periplasm (THR_Ltex)
   L-threonine [extracellular space] <=> L-threonine [periplasm]

1048. L-threonine reversible transport via proton symport, periplasmatic (THRt2rpp)
   H+ [periplasm] + L-threonine [periplasm] <=> H+ [cytosol] + L-threonine [cytosol]

1049. beta-glucuronidase reaction product export thiomethyl-sulphoxide-conjugate-acetaminophen, periplasmatic (THSACMPtepp)
   thiomethyl-sulphoxide-conjugate-acetaminophen [cytosol] => thiomethyl-sulphoxide-conjugate-acetaminophen [periplasm]

1050. thiomethyl-sulphoxide-conjugate-acetaminophen diffusion extracellular to periplasm (THSACMPtex)
   thiomethyl-sulphoxide-conjugate-acetaminophen [extracellular space] <=> thiomethyl-sulphoxide-conjugate-acetaminophen [periplasm]

1051. Thymidine diffusion extracellular to periplasm (THYMDtex)
   Thymidine [extracellular space] <=> Thymidine [periplasm]

1052. Thymidine Transport in via Proton Symport Reversible, periplasmatic (THMDt2rpp)
   H+ [periplasm] + Thymidine [periplasm] <=> H+ [cytosol] + Thymidine [cytosol]

1053. Thymidine Transport in via Sodium Symport, periplasmatic (THMDt4pp)
   Sodium [periplasm] + Thymidine [periplasm] => Sodium [cytosol] + Thymidine [cytosol]

1054. beta-glucuronidase reaction product export Tolfenamic Acid 1A, periplasmatic (TLF_A_1Atepp)
   Tolfenamic Acid 1A [cytosol] => Tolfenamic Acid 1A [periplasm]

1055. Tolfenamic Acid 1A diffusion extracellular to periplasm (TLF_A_1Atex)
   Tolfenamic Acid 1A [extracellular space] <=> Tolfenamic Acid 1A [periplasm]

1056. beta-glucuronidase reaction product export Tolfenamic Acid 1B, periplasmatic (TLF_A_1Btepp)
   Tolfenamic Acid 1B [cytosol] => Tolfenamic Acid 1B [periplasm]

1057. Tolfenamic Acid 1B diffusion extracellular to periplasm (TLF_A_1Btex)
   Tolfenamic Acid 1B [extracellular space] <=> Tolfenamic Acid 1B [periplasm]

1058. beta-glucuronidase reaction product export Tolfenamic Acid 1X, periplasmatic (TLF_A_1Xtepp)
   Tolfenamic Acid 1X [cytosol] => Tolfenamic Acid 1X [periplasm]

1059. Tolfenamic Acid 1X diffusion extracellular to periplasm (TLF_A_1Xtex)
   Tolfenamic Acid 1X [extracellular space] <=> Tolfenamic Acid 1X [periplasm]

1060. beta-glucuronidase reaction product export Tolfenamic Acid 2A, periplasmatic (TLF_A_2Atepp)
   Tolfenamic Acid 2A [cytosol] => Tolfenamic Acid 2A [periplasm]

1061. Tolfenamic Acid 2A diffusion extracellular to periplasm (TLF_A_2Atex)
   Tolfenamic Acid 2A [extracellular space] <=> Tolfenamic Acid 2A [periplasm]

1062. beta-glucuronidase reaction product export Tolfenamic Acid 2, periplasmatic (TLF_A_2tepp)
   Tolfenamic Acid 2 [cytosol] => Tolfenamic Acid 2 [periplasm]

1063. Tolfenamic Acid 2 diffusion extracellular to periplasm (TLF_A_2tex)
   Tolfenamic Acid 2 [extracellular space] <=> Tolfenamic Acid 2 [periplasm]

1064. beta-glucuronidase reaction product export Tolfenamic Acid 3, periplasmatic (TLF_A_3tepp)
   Tolfenamic Acid 3 [cytosol] => Tolfenamic Acid 3 [periplasm]

1065. Tolfenamic Acid 3 diffusion extracellular to periplasm (TLF_A_3tex)
   Tolfenamic Acid 3 [extracellular space] <=> Tolfenamic Acid 3 [periplasm]

1066. beta-glucuronidase reaction product export Tolfenamic Acid 4, periplasmatic (TLF_A_4tepp)
   Tolfenamic Acid 4 [cytosol] => Tolfenamic Acid 4 [periplasm]

1067. Tolfenamic Acid 4 diffusion extracellular to periplasm (TLF_A_4tex)
   Tolfenamic Acid 4 [extracellular space] <=> Tolfenamic Acid 4 [periplasm]

1068. N-(2-Hydroxymethyl-3-Chlorophenyl)-Anthranilic Acid  diffusion extracellular to periplasm (TLF_A_M1tex)
   N-(2-Hydroxymethyl-3-Chlorophenyl)-Anthranilic Acid [extracellular space] <=> N-(2-Hydroxymethyl-3-Chlorophenyl)-Anthranilic Acid [periplasm]

1069. Glucuronate transport in via proton symport N-(2-Hydroxymethyl-3-Chlorophenyl)-Anthranilic Acid, periplasmatic (TLF_A_M1t2pp)
   H+ [periplasm] + N-(2-Hydroxymethyl-3-Chlorophenyl)-Anthranilic Acid [periplasm] => H+ [cytosol] + N-(2-Hydroxymethyl-3-Chlorophenyl)-Anthranilic Acid [cytosol]

1070. N-(2-Hydroxymethyl-3-Chloro-4-Hydroxyphenyl)-Anthranilic Acid  diffusion extracellular to periplasm (TLF_A_M2tex)
   N-(2-Hydroxymethyl-3-Chloro-4-Hydroxyphenyl)-Anthranilic Acid [extracellular space] <=> N-(2-Hydroxymethyl-3-Chloro-4-Hydroxyphenyl)-Anthranilic Acid [periplasm]

1071. Glucuronate transport in via proton symport N-(2-Hydroxymethyl-3-Chloro-4-Hydroxyphenyl)-Anthranilic Acid, periplasmatic (TLF_A_M2t2pp)
   H+ [periplasm] + N-(2-Hydroxymethyl-3-Chloro-4-Hydroxyphenyl)-Anthranilic Acid [periplasm] => H+ [cytosol] + N-(2-Hydroxymethyl-3-Chloro-4-Hydroxyphenyl)-Anthranilic Acid [cytosol]

1072. N-(2-Formyl-3-Chlorophenyl) Anthranilic Acid  diffusion extracellular to periplasm (TLF_A_M3tex)
   N-(2-Formyl-3-Chlorophenyl) Anthranilic Acid [extracellular space] <=> N-(2-Formyl-3-Chlorophenyl) Anthranilic Acid [periplasm]

1073. Glucuronate transport in via proton symport N-(2-Formyl-3-Chlorophenyl) Anthranilic Acid, periplasmatic (TLF_A_M3t2pp)
   H+ [periplasm] + N-(2-Formyl-3-Chlorophenyl) Anthranilic Acid [periplasm] => H+ [cytosol] + N-(2-Formyl-3-Chlorophenyl) Anthranilic Acid [cytosol]

1074. Tolfenamic Acid M4A diffusion extracellular to periplasm (TLF_A_M4Atex)
   Tolfenamic Acid M4A [extracellular space] <=> Tolfenamic Acid M4A [periplasm]

1075. Glucuronate transport in via proton symport Tolfenamic Acid M4A, periplasmatic (TLF_A_M4At2pp)
   H+ [periplasm] + Tolfenamic Acid M4A [periplasm] => H+ [cytosol] + Tolfenamic Acid M4A [cytosol]

1076. N-(2-Methyl-3- Chloro-4-Hydroxyphenyl)-Anthranilic Acid  diffusion extracellular to periplasm (TLF_A_M4tex)
   N-(2-Methyl-3- Chloro-4-Hydroxyphenyl)-Anthranilic Acid [extracellular space] <=> N-(2-Methyl-3- Chloro-4-Hydroxyphenyl)-Anthranilic Acid [periplasm]

1077. Glucuronate transport in via proton symport N-(2-Methyl-3- Chloro-4-Hydroxyphenyl)-Anthranilic Acid, periplasmatic (TLF_A_M4t2pp)
   H+ [periplasm] + N-(2-Methyl-3- Chloro-4-Hydroxyphenyl)-Anthranilic Acid [periplasm] => H+ [cytosol] + N-(2-Methyl-3- Chloro-4-Hydroxyphenyl)-Anthranilic Acid [cytosol]

1078. Tolfenamic Acid M5A diffusion extracellular to periplasm (TLF_A_M5Atex)
   Tolfenamic Acid M5A [extracellular space] <=> Tolfenamic Acid M5A [periplasm]

1079. Glucuronate transport in via proton symport Tolfenamic Acid M5A, periplasmatic (TLF_A_M5At2pp)
   H+ [periplasm] + Tolfenamic Acid M5A [periplasm] => H+ [cytosol] + Tolfenamic Acid M5A [cytosol]

1080. Tolfenamic Acid M5B diffusion extracellular to periplasm (TLF_A_M5Btex)
   Tolfenamic Acid M5B [extracellular space] <=> Tolfenamic Acid M5B [periplasm]

1081. Glucuronate transport in via proton symport Tolfenamic Acid M5B, periplasmatic (TLF_A_M5Bt2pp)
   H+ [periplasm] + Tolfenamic Acid M5B [periplasm] => H+ [cytosol] + Tolfenamic Acid M5B [cytosol]

1082. N-(2-Methyl-3-Chloro-5-Hydroxyphenyl)-Anthranilic Acid  diffusion extracellular to periplasm (TLF_A_M5tex)
   N-(2-Methyl-3-Chloro-5-Hydroxyphenyl)-Anthranilic Acid [extracellular space] <=> N-(2-Methyl-3-Chloro-5-Hydroxyphenyl)-Anthranilic Acid [periplasm]

1083. Glucuronate transport in via proton symport N-(2-Methyl-3-Chloro-5-Hydroxyphenyl)-Anthranilic Acid, periplasmatic (TLF_A_M5t2pp)
   H+ [periplasm] + N-(2-Methyl-3-Chloro-5-Hydroxyphenyl)-Anthranilic Acid [periplasm] => H+ [cytosol] + N-(2-Methyl-3-Chloro-5-Hydroxyphenyl)-Anthranilic Acid [cytosol]

1084. beta-glucuronidase reaction product export N-(2-Methyl-3-Chloro-5-Hydroxyphenyl)-Anthranilic Acid, periplasmatic (TLF_A_M5tepp)
   N-(2-Methyl-3-Chloro-5-Hydroxyphenyl)-Anthranilic Acid [cytosol] => N-(2-Methyl-3-Chloro-5-Hydroxyphenyl)-Anthranilic Acid [periplasm]

1085. N-(2-Carboxy-3-Chlorophenyl)-Anthranilic Acid  diffusion extracellular to periplasm (TLF_A_M6tex)
   N-(2-Carboxy-3-Chlorophenyl)-Anthranilic Acid [extracellular space] <=> N-(2-Carboxy-3-Chlorophenyl)-Anthranilic Acid [periplasm]

1086. Glucuronate transport in via proton symport N-(2-Carboxy-3-Chlorophenyl)-Anthranilic Acid, periplasmatic (TLF_A_M6t2pp)
   H+ [periplasm] + N-(2-Carboxy-3-Chlorophenyl)-Anthranilic Acid [periplasm] => H+ [cytosol] + N-(2-Carboxy-3-Chlorophenyl)-Anthranilic Acid [cytosol]

1087. N-(2-Methyl-3-Chloro-4-Metoxyphenyl)-Anthranilic Acid  diffusion extracellular to periplasm (TLF_A_M9tex)
   N-(2-Methyl-3-Chloro-4-Metoxyphenyl)-Anthranilic Acid [extracellular space] <=> N-(2-Methyl-3-Chloro-4-Metoxyphenyl)-Anthranilic Acid [periplasm]

1088. Glucuronate transport in via proton symport N-(2-Methyl-3-Chloro-4-Metoxyphenyl)-Anthranilic Acid, periplasmatic (TLF_A_M9t2pp)
   H+ [periplasm] + N-(2-Methyl-3-Chloro-4-Metoxyphenyl)-Anthranilic Acid [periplasm] => H+ [cytosol] + N-(2-Methyl-3-Chloro-4-Metoxyphenyl)-Anthranilic Acid [cytosol]

1089. beta-glucuronidase reaction product export Tolfenamic Acid, periplasmatic (TLF_Atepp)
   Tolfenamic Acid [cytosol] => Tolfenamic Acid [periplasm]

1090. Tolfenamic Acid diffusion extracellular to periplasm (TLF_Atex)
   Tolfenamic Acid [extracellular space] <=> Tolfenamic Acid [periplasm]

1091. Telmisartan Glucuronide diffusion extracellular to periplasm (TLMS_GLCtex)
   Telmisartan Glucuronide [extracellular space] <=> Telmisartan Glucuronide [periplasm]

1092. Glucuronate transport in via proton symport Telmisartan Glucuronide, periplasmatic (TLMS_GLCt2pp)
   H+ [periplasm] + Telmisartan Glucuronide [periplasm] => H+ [cytosol] + Telmisartan Glucuronide [cytosol]

1093. beta-glucuronidase reaction product export Telmisartan, periplasmatic (TLMStepp)
   Telmisartan [cytosol] => Telmisartan [periplasm]

1094. Telmisartan diffusion extracellular to periplasm (TLMStex)
   Telmisartan [extracellular space] <=> Telmisartan [periplasm]

1095. beta-glucuronidase reaction product export thiomethyl-conjugate-acetaminophen, periplasmatic (TMACMPtepp)
   thiomethyl-conjugate-acetaminophen [cytosol] => thiomethyl-conjugate-acetaminophen [periplasm]

1096. thiomethyl-conjugate-acetaminophen diffusion extracellular to periplasm (TMACMPtex)
   thiomethyl-conjugate-acetaminophen [extracellular space] <=> thiomethyl-conjugate-acetaminophen [periplasm]

1097. Trimethylamine N-oxide diffusion extracellular to periplasm (TMAOtex)
   Trimethylamine N-oxide [extracellular space] <=> Trimethylamine N-oxide [periplasm]

1098. trimethylamine diffusion extracellular to periplasm (TMAtex)
   trimethylamine [extracellular space] <=> trimethylamine [periplasm]

1099. Tolcapone N-Acetyl Amino Glucuronide diffusion extracellular to periplasm (TOLCP_AC_GLCtex)
   Tolcapone N-Acetyl Amino Glucuronide [extracellular space] <=> Tolcapone N-Acetyl Amino Glucuronide [periplasm]

1100. Glucuronate transport in via proton symport Tolcapone N-Acetyl Amino Glucuronide, periplasmatic (TOLCP_AC_GLCt2pp)
   H+ [periplasm] + Tolcapone N-Acetyl Amino Glucuronide [periplasm] => H+ [cytosol] + Tolcapone N-Acetyl Amino Glucuronide [cytosol]

1101. beta-glucuronidase reaction product export Tolcapone N-Acetyl Amino Metabolite, periplasmatic (TOLCP_ACtepp)
   Tolcapone N-Acetyl Amino Metabolite [cytosol] => Tolcapone N-Acetyl Amino Metabolite [periplasm]

1102. Tolcapone N-Acetyl Amino Metabolite diffusion extracellular to periplasm (TOLCP_ACtex)
   Tolcapone N-Acetyl Amino Metabolite [extracellular space] <=> Tolcapone N-Acetyl Amino Metabolite [periplasm]

1103. Tolcapone Amine Glucuronide diffusion extracellular to periplasm (TOLCP_AM_GLCtex)
   Tolcapone Amine Glucuronide [extracellular space] <=> Tolcapone Amine Glucuronide [periplasm]

1104. Glucuronate transport in via proton symport Tolcapone Amine Glucuronide, periplasmatic (TOLCP_AM_GLCt2pp)
   H+ [periplasm] + Tolcapone Amine Glucuronide [periplasm] => H+ [cytosol] + Tolcapone Amine Glucuronide [cytosol]

1105. beta-glucuronidase reaction product export Tolcapone Amine Derivative, periplasmatic (TOLCP_AMtepp)
   Tolcapone Amine Derivative [cytosol] => Tolcapone Amine Derivative [periplasm]

1106. Tolcapone Amine Derivative diffusion extracellular to periplasm (TOLCP_AMtex)
   Tolcapone Amine Derivative [extracellular space] <=> Tolcapone Amine Derivative [periplasm]

1107. Tolcapone 3-Beta-D-Glucuronide diffusion extracellular to periplasm (TOLCP_GLCtex)
   Tolcapone 3-Beta-D-Glucuronide [extracellular space] <=> Tolcapone 3-Beta-D-Glucuronide [periplasm]

1108. Glucuronate transport in via proton symport Tolcapone 3-Beta-D-Glucuronide, periplasmatic (TOLCP_GLCt2pp)
   H+ [periplasm] + Tolcapone 3-Beta-D-Glucuronide [periplasm] => H+ [cytosol] + Tolcapone 3-Beta-D-Glucuronide [cytosol]

1109. beta-glucuronidase reaction product export Tolcapone?Ñ?è, periplasmatic (TOLCPtepp)
   Tolcapone [cytosol] => Tolcapone [periplasm]

1110. Tolcapone?Ñ?è diffusion extracellular to periplasm (TOLCPtex)
   Tolcapone [extracellular space] <=> Tolcapone [periplasm]

1111. beta-glucuronidase reaction product export Tempol Hydroxylamine, periplasmatic (TPNOHtepp)
   Tempol Hydroxylamine [cytosol] => Tempol Hydroxylamine [periplasm]

1112. Tempol Hydroxylamine diffusion extracellular to periplasm (TPNOHtex)
   Tempol Hydroxylamine [extracellular space] <=> Tempol Hydroxylamine [periplasm]

1113. Tempol 1-O-Glucuronide And 4-O-Glucoside diffusion extracellular to periplasm (TPNO_1GLC_4Gtex)
   Tempol 1-O-Glucuronide And 4-O-Glucoside [extracellular space] <=> Tempol 1-O-Glucuronide And 4-O-Glucoside [periplasm]

1114. Glucuronate transport in via proton symport Tempol 1-O-Glucuronide And 4-O-Glucoside, periplasmatic (TPNO_1GLC_4Gt2pp)
   H+ [periplasm] + Tempol 1-O-Glucuronide And 4-O-Glucoside [periplasm] => H+ [cytosol] + Tempol 1-O-Glucuronide And 4-O-Glucoside [cytosol]

1115. Tempol 4-O-Glucuronide diffusion extracellular to periplasm (TPNO_4GLCtex)
   Tempol 4-O-Glucuronide [extracellular space] <=> Tempol 4-O-Glucuronide [periplasm]

1116. Glucuronate transport in via proton symport Tempol 4-O-Glucuronide, periplasmatic (TPNO_4GLCt2pp)
   H+ [periplasm] + Tempol 4-O-Glucuronide [periplasm] => H+ [cytosol] + Tempol 4-O-Glucuronide [cytosol]

1117. beta-glucuronidase reaction product export Tempol 4-O-Glucoside, periplasmatic (TPNO_4Gtepp)
   Tempol 4-O-Glucoside [cytosol] => Tempol 4-O-Glucoside [periplasm]

1118. Tempol 4-O-Glucoside diffusion extracellular to periplasm (TPNO_4Gtex)
   Tempol 4-O-Glucoside [extracellular space] <=> Tempol 4-O-Glucoside [periplasm]

1119. Trehalose diffusion extracellular to periplasm (TREtex)
   Trehalose [extracellular space] <=> Trehalose [periplasm]

1120. trehalose transport via PEP:Pyr PTS, periplasmatic (TREptspp), EC 2.7.1.69
   Phosphoenolpyruvate [cytosol] + Trehalose [periplasm] => Pyruvate [cytosol] + alpha,alpha-Trehalose 6-phosphate [cytosol]

1121. L-tryptophan diffusion extracellular to periplasm (TRP_Ltex)
   L-tryptophan [extracellular space] <=> L-tryptophan [periplasm]

1122. L-tryptophan reversible transport via proton symport, periplasmatic (TRPt2rpp)
   H+ [periplasm] + L-tryptophan [periplasm] <=> H+ [cytosol] + L-tryptophan [cytosol]

1123. thiomethyl-sulphoxide-acetaminophen-glucuronide diffusion extracellular to periplasm (TSACMGLUCtex)
   thiomethyl-sulphoxide-acetaminophen-glucuronide [extracellular space] <=> thiomethyl-sulphoxide-acetaminophen-glucuronide [periplasm]

1124. Glucuronate transport in via proton symport thiomethyl-sulphoxide-acetaminophen-glucuronide, periplasmatic (TSACMGLUCt2pp)
   H+ [periplasm] + thiomethyl-sulphoxide-acetaminophen-glucuronide [periplasm] => H+ [cytosol] + thiomethyl-sulphoxide-acetaminophen-glucuronide [cytosol]

1125. thiosulfate(2-) diffusion extracellular to periplasm (TSULtex)
   thiosulfate(2-) [extracellular space] <=> thiosulfate(2-) [periplasm]

1126. thiosulfate transport via ABC system, periplasmatic (TSULabcpp), EC 3.6.3.25
   ATP [cytosol] + H2O [cytosol] + thiosulfate(2-) [periplasm] => ADP [cytosol] + H+ [cytosol] + phosphate [cytosol] + thiosulfate(2-) [cytosol]

1127. tetradecanoate (n-C14:0) diffusion extracellular to periplasm (TTDCAtex)
   tetradecanoate (n-C14:0) [extracellular space] <=> tetradecanoate (n-C14:0) [periplasm]

1128. Tetradecanoate transport via proton symport, periplasmatic (TTDCAt2pp)
   H+ [periplasm] + tetradecanoate (n-C14:0) [periplasm] => H+ [cytosol] + tetradecanoate (n-C14:0) [cytosol]

1129. L-tyrosine diffusion extracellular to periplasm (TYR_Ltex)
   L-tyrosine [extracellular space] <=> L-tyrosine [periplasm]

1130. L-tyrosine reversible transport via proton symport, periplasmatic (TYRt2rpp)
   H+ [periplasm] + L-tyrosine [periplasm] <=> H+ [cytosol] + L-tyrosine [cytosol]

1131. uracil diffusion extracellular to periplasm (URAtex)
   uracil [extracellular space] <=> uracil [periplasm]

1132. uracil transport in via proton symport, periplasmatic (URAt2pp)
   H+ [periplasm] + uracil [periplasm] => H+ [cytosol] + uracil [cytosol]

1133. Uridine diffusion extracellular to periplasm (URItex)
   Uridine [extracellular space] <=> Uridine [periplasm]

1134. Uridine Transport in via Proton Symport Reversible, periplasmatic (URIt2rpp)
   H+ [periplasm] + Uridine [periplasm] <=> H+ [cytosol] + Uridine [cytosol]

1135. Uridine Transport in via Sodium Symport, periplasmatic (URIt4pp)
   Sodium [periplasm] + Uridine [periplasm] => Sodium [cytosol] + Uridine [cytosol]

1136. L-valine diffusion extracellular to periplasm (VAL_Ltex)
   L-valine [extracellular space] <=> L-valine [periplasm]

1137. L-valine transport via ABC system, periplasmatic (VALabcpp)
   ATP [cytosol] + H2O [cytosol] + L-valine [periplasm] => ADP [cytosol] + H+ [cytosol] + phosphate [cytosol] + L-valine [cytosol]

1138. L-valine reversible transport via proton symport, periplasmatic (VALt2rpp)
   H+ [periplasm] + L-valine [periplasm] <=> H+ [cytosol] + L-valine [cytosol]

1139. Xanthine diffusion extracellular to periplasm (XANtex)
   Xanthine [extracellular space] <=> Xanthine [periplasm]

1140. xanthine transport in via proton symport, periplasmatic (XANt2pp)
   H+ [periplasm] + Xanthine [periplasm] => H+ [cytosol] + Xanthine [cytosol]

1141. xanthosine diffusion extracellular to periplasm (XTSNtex)
   xanthosine [extracellular space] <=> xanthosine [periplasm]

1142. Xanthosine transport via proton symport (periplasm), periplasmatic (XTSNt2rpp)
   H+ [periplasm] + xanthosine [periplasm] <=> H+ [cytosol] + xanthosine [cytosol]

1143. aldehydo-D-xylose diffusion extracellular to periplasm (XYL_Dtex)
   aldehydo-D-xylose [extracellular space] <=> aldehydo-D-xylose [periplasm]

1144. D-xylose transport via ABC system, periplasmatic (XYLabcpp)
   ATP [cytosol] + H2O [cytosol] + aldehydo-D-xylose [periplasm] => ADP [cytosol] + H+ [cytosol] + phosphate [cytosol] + aldehydo-D-xylose [cytosol]

1145. D-Xylose Reversible Transport, periplasmatic (XYLtpp)
   aldehydo-D-xylose [periplasm] <=> aldehydo-D-xylose [cytosol]

1146. Zinc diffusion extracellular to periplasm (ZN2tex)
   Zinc [extracellular space] <=> Zinc [periplasm]

1147. zinc transport via ABC system, periplasmatic (ZNabcpp), EC 3.6.3.5
   ATP [cytosol] + H2O [cytosol] + Zinc [periplasm] => ADP [cytosol] + H+ [cytosol] + phosphate [cytosol] + Zinc [cytosol]